target_model_Cluster25_nrps_ladderane_arylpolyene (kaist-sbml/gem): Ether lipid metabolism
Organism: an organism or community that the file does not name
5 reactions and 21 genes.

1. Plasmenylethanolamine ethanolamine phosphohydrolase (R07381)
   phosphoethanolamine + H+ + 1-Alkenyl-2-acylglycerol <-> O-1-Alk-1-enyl-2-acyl-sn-glycero-3-phosphoethanolamine + H2O  (cytoplasm)
   Genes: SAP1_RS09095 or SAP1_RS30845

2. plasmenylethanolamine 2-acylhydrolase (R07379)
   Fatty + 1-(1-Alkenyl)-sn-glycero-3-phosphoethanolamine <-> O-1-Alk-1-enyl-2-acyl-sn-glycero-3-phosphoethanolamine + H2O  (cytoplasm)
   Genes: SAP1_RS29895 or SAP1_RS05900 or SAP1_RS17315 or SAP1_RS36460 or SAP1_RS11110 or SAP1_RS35725 or SAP1_RS20135 or SAP1_RS10390 or SAP1_RS37660 or SAP1_RS32870 or SAP1_RS10980 or SAP1_RS08710 or SAP1_RS18205 or SAP1_RS33890 or SAP1_RS26820

3. 1-Alkyl-2-acetyl-sn-glycero-3-phosphocholine acetohydrolase (R04452)
   1-Organyl-2-lyso-sn-glycero-3-phosphocholine + Acetate + H+ <-> 2-Acetyl-1-alkyl-sn-glycero-3-phosphocholine + H2O  (cytoplasm)
   Genes: SAP1_RS02885 or SAP1_RS04580

4. 1-Alkyl-2-acyl-sn-glycero-3-phosphate phosphohydrolase (R04162)
   H2O + 2-Acyl-1-alkyl-sn-glycero-3-phosphate <-> 1-alkyl-2-acylglycerol + Phosphate  (cytoplasm)
   Genes: SAP1_RS09945 or SAP1_RS38560

5. plasmanylcholine 2-acylhydrolase (R07387)
   1-Organyl-2-lyso-sn-glycero-3-phosphocholine + Fatty <-> H2O + 1-Radyl-2-acyl-sn-glycero-3-phosphocholine  (cytoplasm)
   Genes: SAP1_RS29895 or SAP1_RS05900 or SAP1_RS17315 or SAP1_RS36460 or SAP1_RS11110 or SAP1_RS35725 or SAP1_RS20135 or SAP1_RS10390 or SAP1_RS37660 or SAP1_RS32870 or SAP1_RS10980 or SAP1_RS08710 or SAP1_RS18205 or SAP1_RS33890 or SAP1_RS26820